One subsystem of SRR9220488.asm1 (Gibbons-Lab/2021_microbiome_course_data), a genome-scale metabolic model of an organism or community that the file does not name: 8 reactions and 11 genes.
The model file names no subsystems; reactions are grouped by the subsystem or pathway that their identifiers have in BiGG, VMH, KEGG or MetaCyc, so a group may be only a fragment of its pathway.

reaction | equation | compartment | EC | gene rule | PMID
Anthranilate synthase 2 | Chorismate + Ammonium => Anthranilate + H2O + H+ + Pyruvate | cytosol | 4.1.3.27 | k141_213_22 or k141_230_23 or (k141_213_22 and k141_230_23) or (k141_230_23 and k141_554_88) or (k141_615_10 and k141_615_11) | -
Prephenate transaminase | L-Glutamate + H+ + Prephenate <=> L-Arogenate + 2-Oxoglutarate | cytosol | - | k141_409_85 | -
L-Arogenate hydro-lyase | L-Arogenate => CO2 + H2O + L-Phenylalanine | cytosol | 4.2.1.51, 4.2.1.91 | k141_218_30 or k141_27_6 | -
Phenylalanine racemase | L-Phenylalanine <=> D-phenylalanine + 2 H+ | cytosol | - | - | -
Quinate dehydrogenase  pyrroloquinoline quinone | Pyrroloquinoline-quinone + Quinate <=> 3-Dehydroquinate + Reduced pyrroloquinoline-quinone | cytosol | 1.1.5.8, 1.1.99.25 | k141_120_17 | -
Quinate dehydrogenase  NADP | NADP+ + Quinate <=> 3-Dehydroquinate + H+ + NADPH | cytosol | - | k141_386_3 | -
QSDH | Pyrroloquinoline-quinone + Shikimate <=> 3-Dehydroshikimate + Reduced pyrroloquinoline-quinone | cytosol | - | k141_120_17 | -
SKDH_1 | 3-Dehydroshikimate + H+ + NADH => NAD+ + Shikimate | cytosol | - | k141_381_23 | -

Subsystem: Phenylalanine, tyrosine and tryptophan biosynthesis